AGORA2 Edwardsiella tarda NBRC 105688: Glutathione metabolism
Organism: Edwardsiella tarda NBRC 105688
8 reactions and 17 genes.

1. Alanyl Aminopeptidase (Cys-Gly) (AMPTASECG), EC 3.4.11.1, 3.4.11.2, 3.4.11.23, 3.4.13.-, 3.4.13.18
   L-cysteinylglycine + H2O → L-cysteine + Glycine  (cytosol)
   Genes: ET1_RS07285 or ET1_RS11670 or ET1_RS00500 or ET1_RS07555 or ET1_RS07705 or ET1_RS00960

2. Gamma-Glutamylcysteine Synthetase (GLUCYS), EC 6.3.2.2
   ATP + L-cysteine + L-glutamate → ADP + gamma-L-Glutamyl-L-cysteine + H+ + phosphate  (cytosol)
   Genes: WP_005296473.1 or ET1_RS12485

3. Glutathione Synthetase (GTHS), EC 6.3.2.3
   ATP + gamma-L-Glutamyl-L-cysteine + Glycine → ADP + Reduced glutathione + H+ + phosphate  (cytosol)
   Genes: ET1_RS11180

4. glutathione:NADP+ oxidoreductase (CoA-acylating) (GLTNOR)
   CoA + Reduced glutathione + NADP+ ⇌ CoA-glutathione + NADPH  (cytosol)
   Genes: ET1_RS13045 or K8O98_RS06990 [WP_005296607.1]

5. glutathione disulfide reductase (GTHRD), EC 1.8.1.7
   2 Reduced glutathione + NADP+ ⇌ Oxidized glutathione + H+ + NADPH  (cytosol)
   Genes: ET1_RS09250

6. (5-L-Glutamyl)-L-Amino-Acid 5-Glutamyltransferase (Cyclizing) (r0568), EC 2.3.2.4
   gamma-L-Glutamyl-L-cysteine → 5-oxoprolinate + L-cysteine  (cytosol)
   Genes: K8O98_RS03820 [WP_005281272.1]

7. 5-Oxoproline Amidohydrolase (ATP-Hydrolysing) (Ir) (OPAHir), EC 3.5.2.9
   5-oxoprolinate + ATP + 2 H2O → ADP + L-glutamate + H+ + phosphate  (cytosol)
   Genes: ET1_RS11980 or speB [WP_005282158.1]

8. trypanothione:hydroperoxide oxidoreductase (TPTHOR)
   N1,N8-Bis(glutathionyl)spermidine + Hydroperoxide ⇌ H2O + ROH + Trypanothione disulfide  (cytosol)
   Genes: bcp [WP_005296566.1] or K8O98_RS06570 [WP_005283378.1]